Shewanella_oneidensis_MR-1_SEED_model (yw595/SEED): Exchange and demand reactions
Organism: Shewanella oneidensis
88 reactions.

Boundary reactions, extracellular, both ways: (CH3)3N; Urea; Uridine; Deoxyinosine; Na+_Na; met-L-ala-L; H2S2O3; L-Isoleucine; L-Tyrosine; HYXN; Thymidine; Deoxycytidine; Ca2+; Vitamin B12r; H2O; ala-L-glu-L; D-Glucose; chromate; Deoxyuridine; gly-asp-L; (CH3)3NO; Gly-Cys; Fumarate; Myristic acid; gly-pro-L; L-Lactate; Sulfate; Succinate; Cytidine; L-Glutamate; Gly-Phe; Acetoacetate; Uracil; Vitamin B12; Ornithine; L-Valine; Phosphate; Gly-Tyr; 4-Hydroxy-benzylalcohol; NH3; L-Tryptophan; L-Lysine; 5-Methylthio-D-ribose; Fe2+; Mn2+; Gly-Met; Mg_Mg; PPi; ala-L-Thr-L; L-Serine; ocdca; Citrate; H+; Zn2+; Gly-Leu; Co2+; Gly-Gln; L-Leucine; Deoxyadenosine; L-Proline; Ala-Leu; O2; Palmitate; Cu2+; Cd2+; Butyrate; Molybdate; CO2; Cbl; Hg2+; L-alanylglycine; K+; Ala-His; Spermidine; Cl-; ala-L-asp-L; Adenosine; gly-glu-L; Deoxyguanosine; Formate; gly-asn-L; fe3; Putrescine; Inosine; Pb; Cys-Gly; Ala-Gln.

Boundary reactions, cytosol, both ways: Biomass.